One subsystem of cerevisiaeMod1accoa (notblank/Sacaromises-B-and-C), a genome-scale metabolic model of Saccharomyces cerevisiae S288C: 4 reactions and 4 genes.
The model file names no subsystems; reactions are grouped by the subsystem or pathway that their identifiers have in BiGG, VMH, KEGG or MetaCyc, so a group may be only a fragment of its pathway.

1. Acetyl-CoA C-acetyltransferase, EC 2.3.1.9
   2 Acetyl-CoA => Acetoacetyl-CoA + Coenzyme A  (cytosol)
   Genes: ERG10 [YPL028W]

2. Acetyl-CoA carboxylase, EC 6.4.1.2
   Acetyl-CoA + ATP + Bicarbonate <=> ADP + H+ + Malonyl CoA + Phosphate  (cytosol)
   Genes: ACC1 [YNR016C]

3. Malonyl-CoA-ACP transacylase, EC 2.3.1.-, 2.3.1.0, 2.3.1.39
   Acyl carrier protein + Malonyl CoA <=> Coenzyme A + Malonyl-[acyl-carrier protein]  (cytosol)
   Genes: FAS1 [YKL182W] and FAS2 [YPL231W]

4. Acetyl-CoA ACP transacylase, EC 2.3.1.-, 2.3.1.179, 2.3.1.180
   Acyl carrier protein + Acetyl-CoA <=> Acetyl-ACP + Coenzyme A  (cytosol)
   Genes: FAS1 [YKL182W] and FAS2 [YPL231W]

Genes: ERG10, ACC1, FAS1, FAS2

Subsystem: Membrane Lipid Metabolism